Cardiolipin Biosynthesis CL(i-12:0/a-15:0/i-14:0/i-17:0)[rac] (SMP0415769)

Organism: Mus musculus
Category: Metabolite Pathway / Metabolic

Summary:
Cardiolipin (CL) is an important component of the inner mitochondrial membrane where it constitutes about 20% of the total lipid composition. It is essential for the optimal function of numerous enzymes that are involved in mitochondrial energy metabolism (Wikipedia). Cardiolipin biosynthesis occurs mainly in the mitochondria, but there also exists an alternative synthesis route for CDP-diacylglycerol that takes place in the endoplasmic reticulum. This second route may supplement this pathway. All membrane-localized enzymes are coloured dark green in the image. First, dihydroxyacetone phosphate (or glycerone phosphate) from glycolysis is used by the cytosolic enzyme glycerol-3-phosphate dehydrogenase [NAD(+)] to synthesize sn-glycerol 3-phosphate. Second, the mitochondrial outer membrane enzyme glycerol-3-phosphate acyltransferase esterifies an acyl-group to the sn-1 position of sn-glycerol 3-phosphate to form 1-acyl-sn-glycerol 3-phosphate (lysophosphatidic acid or LPA). Third, the enzyme 1-acyl-sn-glycerol-3-phosphate acyltransferase converts LPA into phosphatidic acid (PA or 1,2-diacyl-sn-glycerol 3-phosphate) by esterifying an acyl-group to the sn-2 position of the glycerol backbone. PA is then transferred to the inner mitochondrial membrane to continue cardiolipin synthesis. Fourth, magnesium-dependent phosphatidate cytidylyltransferase catalyzes the conversion of PA into CDP-diacylglycerol. Fifth, CDP-diacylglycerol--glycerol-3-phosphate 3-phosphatidyltransferase synthesizes phosphatidylglycerophosphate (PGP). Sixth, phosphatidylglycerophosphatase and protein-tyrosine phosphatase dephosphorylates PGP to form phosphatidylglycerol (PG). Last, cardiolipin synthase catalyzes the synthesis of cardiolipin by transferring a phosphatidyl group from a second CDP-diacylglycerol to PG. It requires a divalent metal cation cofactor.

References:
PMID 3027100, PMID 3755721, PMID 3015943, PMID 1721057, PMID 16682971, PMID 16141072